A KEGG organism pathway
Organism: Bacillus anthracis A0248 (Prokaryotes > Bacteria > Bacilli > Bacillus)
Genes are placed on KEGG's reference pathway by orthology. The organism may not use every step.

Reactions:
Ubiquinone + NADH + H+ => Ubiquinol + NAD+. Ubiquinone + NADH + H+ + 4 H+ <=> Ubiquinol + NAD+ + 4 H+ (R11945, EC 7.1.1.2). Catalysed by NADH-quinone oxidoreductase subunit A: nuoA (BAA_5570); NADH-quinone oxidoreductase subunit B: nuoB (BAA_5569); NADH-quinone oxidoreductase subunit C: BAA_5568.

The pathway described above: Oxidative phosphorylation - Bacillus anthracis A0248
KEGG pathway bai00190
Class: Metabolism > Energy metabolism

Modules complete in this genome:
Cytochrome bc1 complex respiratory unit (M00151)
Cytochrome c oxidase, prokaryotes (M00155)
Cytochrome aa3-600 menaquinol oxidase (M00416)
F-type ATPase, prokaryotes and chloroplasts (M00157)
